Secondary bile acid biosynthesis - Campylobacter lari subsp. concheus LMG 11760
KEGG pathway cll00121
Organism: Campylobacter lari subsp. concheus LMG 11760 (Prokaryotes > Bacteria > Campylobacterota > Campylobacter)
Genes are placed on KEGG's reference pathway by orthology. The organism may not use every step.
Only part of this genome's gene assignments is listed here.
Class: Metabolism > Lipid metabolism

The secondary bile acids are derived from the primary bile acids by the enzymatic action of intestinal bacteria through the process of deconjugation and dehydroxylation. The secondary bile acids in humans include deoxycholic acid and lithocholic acid, formed from the 7alpha-dehydroxylation of cholic acid and chenodeoxycholic acid, respectively.

Genes
- CONCH_0634: short-chain dehydrogenase/reductase [K00076; EC 1.1.1.159]
